Lactobacillus aviarius strain UMNLAv4 (Tjmoutinho/Lactobacillus): Arginine and proline metabolism
Organism: Ligilactobacillus aviarius
4 reactions and 3 genes.
The model file names no subsystems; reactions are grouped by the subsystem or pathway that their identifiers have in BiGG, VMH, KEGG or MetaCyc, so a group may be only a fragment of its pathway.

- L-Glutamate5-semialdehyde => H2O + H+ + 1-Pyrroline-5-carboxylate in the cytosol. L-glutamate 5-semialdehyde dehydratase (spontaneous), no gene assigned.
- H2O + 4-Guanidinobutanoate <=> Urea + GABA in the cytosol. 4-Guanidinobutanoate amidinohydrolase (EC 3.5.3.7), encoded by 1606__SBML_DOT7SBML_DOT__peg_._1423.
- H2O + N-Acetylornithine <=> Acetate + Ornithine in the cytosol. N2-Acetyl-L-ornithine amidohydrolase (EC 3.5.1.14, 3.5.1.16), encoded by 1606__SBML_DOT7SBML_DOT__peg_._1504.
- Ornithine + H+ => CO2 + Putrescine in the cytosol. L-ornithine carboxy-lyase (putrescine-forming) (EC 4.1.1.17), encoded by 1606__SBML_DOT7SBML_DOT__peg_._669.

Genes: 1606__SBML_DOT7SBML_DOT__peg_._669, 1606__SBML_DOT7SBML_DOT__peg_._1423, 1606__SBML_DOT7SBML_DOT__peg_._1504